glutaryl-CoA degradation in Diaphorobacter nitroreducens
Subsystem of Diaphorobacter-nitroreducens (paromita98/RECONSTRUCTION-OF-GENOME-SCALE-METABOLIC-MODEL), a genome-scale metabolic model of Diaphorobacter nitroreducens. It holds 25 reactions and 16 genes.

- 2 Acetyl-CoA <=> CoA + Acetoacetyl-CoA in the cytosol. Acetyl-CoA:acetyl-CoA C-acetyltransferase (EC 2.3.1.9), encoded by NZ_CP016278_1_1199726_1200907 or NZ_CP016278_1_1257000_1255831 or NZ_CP016278_1_2636002_2634809 or NZ_CP016278_1_3091537_3090332 or NZ_CP016278_1_3112547_3111384 or NZ_CP016278_1_3206280_3207449 or NZ_CP016278_1_3730617_3731780 or NZ_CP016278_1_3777578_3778768 or NZ_CP016278_1_3934413_3935609 or NZ_CP016278_1_685629_686795 or NZ_CP016278_1_824498_825670. KEGG R00238; MetaNetX MNXR95194.
- NAD + (S)-3-Hydroxybutyryl-CoA <=> H+ + NADH + Acetoacetyl-CoA in the cytosol. (S)-3-Hydroxybutanoyl-CoA:NAD+ oxidoreductase (EC 1.1.1.35), encoded by NZ_CP016278_1_3775333_3777411 or NZ_CP016278_1_683472_685577. KEGG R01975; MetaNetX MNXR100541.
- Acetyl-CoA + Butyryl-CoA <=> CoA + 3-Oxohexanoyl-CoA in the cytosol. butanoyl-CoA:acetyl-CoA C-butanoyltransferase (EC 2.3.1.9, 2.3.1.16), encoded by NZ_CP016278_1_1199735_1200904 or NZ_CP016278_1_824498_825670. KEGG R01177; MetaNetX MNXR95196.
- NAD + (S)-Hydroxyhexanoyl-CoA <=> H+ + NADH + 3-Oxohexanoyl-CoA in the cytosol. (S)-Hydroxyhexanoyl-CoA:NAD+ oxidoreductase (EC 1.1.1.35), encoded by NZ_CP016278_1_3775333_3777411 or NZ_CP016278_1_683472_685577. KEGG R04748; MetaNetX MNXR100543.
- H+ + FAD + Glutaryl-CoA => CO2 + Crotonyl-CoA + FADH2 in the cytosol. Glutaryl-CoA:(acceptor) 2,3-oxidoreductase (decarboxylating) (EC 1.3.8.6), encoded by NZ_CP016278_1_375256_374084. KEGG R02487; MetaNetX MNXR100293.
- (S)-3-Hydroxybutyryl-CoA <=> H2O + Crotonyl-CoA in the cytosol. (S)-3-Hydroxybutanoyl-CoA hydro-lyase (EC 4.2.1.150), no gene assigned. KEGG R03026; MetaNetX MNXR97883.
- (R)-3-Hydroxybutanoyl-CoA <=> H2O + Crotonyl-CoA in the cytosol. (3R)-3-Hydroxybutanoyl-CoA hydro-lyase (EC 4.2.1.150), no gene assigned. KEGG R03027; MetaNetX MNXR107898.
- H2O + H+ + Crotonyl-CoA <=> 3-Hydroxybutanoyl-CoA in the cytosol. rxn03874 (EC 4.2.1.150), no gene assigned. KEGG R05595; MetaNetX MNXR109706.
- NAD + (S)-3-Hydroxyhexadecanoyl-CoA <=> H+ + NADH + 3-Oxopalmitoyl-CoA in the cytosol. (S)-3-Hydroxyhexadecanoyl-CoA:NAD+ oxidoreductase (EC 1.1.1.35), encoded by NZ_CP016278_1_3775333_3777411 or NZ_CP016278_1_683472_685577. KEGG R04737; MetaNetX MNXR100548.
- NAD + (S)-3-Hydroxydodecanoyl-CoA <=> H+ + NADH + 3-Oxododecanoyl-CoA in the cytosol. (S)-3-Hydroxydodecanoyl-CoA:NAD+ oxidoreductase (EC 1.1.1.35), encoded by NZ_CP016278_1_3775333_3777411 or NZ_CP016278_1_683472_685577. KEGG R04741; MetaNetX MNXR100546.
- NAD + (S)-Hydroxydecanoyl-CoA <=> H+ + NADH + 3-Oxodecanoyl-CoA in the cytosol. (S)-Hydroxydecanoyl-CoA:NAD+ oxidoreductase (EC 1.1.1.35), encoded by NZ_CP016278_1_3775333_3777411 or NZ_CP016278_1_683472_685577. KEGG R04743; MetaNetX MNXR100545.
- NAD + (S)-Hydroxyoctanoyl-CoA <=> H+ + NADH + 3-Oxooctanoyl-CoA in the cytosol. (S)-Hydroxyoctanoyl-CoA:NAD+ oxidoreductase (EC 1.1.1.35), encoded by NZ_CP016278_1_3775333_3777411 or NZ_CP016278_1_683472_685577. KEGG R04745; MetaNetX MNXR100544.
- NAD + 3alpha,7alpha,24-Trihydroxy-5beta-cholestanoyl-CoA <=> H+ + NADH + 3alpha,7alpha-Dihydroxy-5beta-24-oxocholestanoyl-CoA in the cytosol. 3alpha,7alpha,24-trihydroxy-5beta-cholestanoyl-CoA:NAD+ oxidoreductase (EC 1.1.1.35), encoded by NZ_CP016278_1_3775333_3777411 or NZ_CP016278_1_683472_685577. KEGG R04810; MetaNetX MNXR109134.
- NAD + 3alpha,7alpha,12alpha,24-Tetrahydroxy-5beta-cholestanoyl-CoA <=> H+ + NADH + 3alpha,7alpha,12alpha-Trihydroxy-5beta-24-oxocholestanoyl-CoA in the cytosol. 3alpha,7alpha,12alpha,24-tetrahydroxy-5beta-cholestanoyl-CoA:NAD+ oxidoreductase (EC 1.1.1.35), encoded by NZ_CP016278_1_3775333_3777411 or NZ_CP016278_1_683472_685577. KEGG R04812; MetaNetX MNXR109136.
- NAD + (24R,25R)-3alpha,7alpha,12alpha,24-Tetrahydroxy-5beta-cholestan-26- oyl-CoA <=> H+ + NADH + 3alpha,7alpha,12alpha-Trihydroxy-5beta-24-oxocholestanoyl-CoA in the cytosol. 3alpha,7alpha,12alpha,24-tetrahydroxy-5beta-cholestanoyl-CoA:NAD+ oxidoreductase (EC 1.1.1.35), encoded by NZ_CP016278_1_3775333_3777411 or NZ_CP016278_1_683472_685577.
- NAD + (Hydroxymethylphenyl)succinyl-CoA <=> H+ + NADH + Benzoylsuccinyl-CoA in the cytosol. (3S)-3-Hydroxyacyl-CoA:NAD+ oxidoreductase (EC 1.1.1.35), encoded by NZ_CP016278_1_3775333_3777411 or NZ_CP016278_1_683472_685577. KEGG R05575; MetaNetX MNXR109693.
- H+ + NADH + 3-Oxoadipyl-CoA => NAD + (3S)-3-Hydroxyadipyl-CoA in the cytosol. (S)-3-hydroxyacyl-CoA:NAD+ oxidoreductase (EC 1.1.1.35), encoded by NZ_CP016278_1_3775333_3777411 or NZ_CP016278_1_683472_685577. KEGG R06941; MetaNetX MNXR100555.
- NAD + (S)-3-Hydroxyacyl-CoA <=> H+ + NADH + 3-Oxoacyl-CoA in the cytosol. (3S)-3-Hydroxyacyl-CoA:NAD+ oxidoreductase (EC 1.1.1.35), encoded by NZ_CP016278_1_3775333_3777411 or NZ_CP016278_1_683472_685577. KEGG R01778; MetaNetX MNXR100551.
- H+ + NADH + 3-Oxotetradecanoyl-CoA => NAD + (S)-3-Hydroxytetradecanoyl-CoA in the cytosol. (S)-3-Hydroxytetradecanoyl-CoA:NAD+ oxidoreductase (EC 1.1.1.35), encoded by NZ_CP016278_1_3775333_3777411 or NZ_CP016278_1_683472_685577. KEGG R04739; MetaNetX MNXR100547.
- NAD + 3-Hydroxy-OPC8-CoA <=> H+ + NADH + 3-Oxo-OPC8-CoA in the cytosol. rxn07680 (EC 1.1.1.35), encoded by NZ_CP016278_1_3775333_3777411 or NZ_CP016278_1_683472_685577. KEGG R07890; MetaNetX MNXR111473.
- NAD + 3-Hydroxy-OPC6-CoA <=> H+ + NADH + 3-Oxo-OPC6-CoA in the cytosol. rxn07684 (EC 1.1.1.35), encoded by NZ_CP016278_1_3775333_3777411 or NZ_CP016278_1_683472_685577. KEGG R07894; MetaNetX MNXR111477.
- NAD + 3-Hydroxy-OPC4-CoA <=> H+ + NADH + 3-Oxo-OPC4-CoA in the cytosol. rxn07688 (EC 1.1.1.35), encoded by NZ_CP016278_1_3775333_3777411 or NZ_CP016278_1_683472_685577. KEGG R07898; MetaNetX MNXR111481.
- NAD + 3-Hydroxy-5-methylhex-4-enoyl-CoA <=> H+ + NADH + 5-Methyl-3-oxo-4-hexenoyl-CoA in the cytosol. 3-hydroxy-5-methylhex-4-enoyl-CoA:NAD+ oxidoreductase (EC 1.1.1.35), encoded by NZ_CP016278_1_3775333_3777411 or NZ_CP016278_1_683472_685577. KEGG R08094; MetaNetX MNXR111673.
- NAD + (S)-3-Hydroxyoctadecanoyl-CoA => H+ + NADH + 3-Oxostearoyl-CoA in the cytosol. 3-hydroxyacyl-CoA dehydrogenase (3-oxooctadecanoyl-CoA) (EC 1.1.1.35), encoded by NZ_CP016278_1_3775333_3777411 or NZ_CP016278_1_683472_685577.
- NAD + (2R)-3-hydroxy-2-methylpropanoate <=> H+ + NADH + (2S)-2-methyl-3-oxopropanoate in the cytosol. 3-Hydroxy-2-methylpropanoate:NAD+ oxidoreductase (EC 1.1.1.35), encoded by NZ_CP016278_1_3775333_3777411 or NZ_CP016278_1_683472_685577 or NZ_CP016278_1_1116333_1117208.